Xylene degradation in Stanieria cyanosphaera (strain ATCC 29371 / PCC 7437)
Subsystem of Path2Models BMID000000142565, a genome-scale metabolic model of Stanieria cyanosphaera (strain ATCC 29371 / PCC 7437). It holds 1 reaction and 1 gene.
The model assigns no subsystems; reactions are grouped by the KEGG pathway of their KEGG reaction, so a group may be only a fragment of its pathway. Arrows are two-way because the pipeline did not curate directions.

1. acetaldehyde:NAD+ oxidoreductase (CoA-acetylating) (MNXR353_i), EC 1.2.1.10
   H(+) + NADH(2-) + acetyl-CoA(4-) ⇌ CoA + acetaldehyde + NAD(+)  (intracellular)
   Genes: Sta7437_3319